Peptostreptococcus_stomatis_DSM_17678 (opencobra/cobratoolbox): Pentose phosphate pathway
Organism: Peptostreptococcus stomatis DSM 17678
14 reactions and 14 genes.

reaction | equation | compartment | EC | gene rule | PMID
beta-D-Glucose-6-phosphateNADP+ 1-oxoreductase | Nicotinamide adenine dinucleotide phosphate + beta-D-glucose 6-phosphate <-> proton + Nicotinamide adenine dinucleotide phosphate - reduced + 6-phospho-D-glucono-1,5-lactone | cytosol | 1.1.1.363, 1.1.1.49 | 596315.3.peg.1655 | -
glucose 6-phosphate dehydrogenase | Nicotinamide adenine dinucleotide phosphate + D-Glucose 6-phosphate <-> proton + Nicotinamide adenine dinucleotide phosphate - reduced + 6-phospho-D-glucono-1,5-lactone | cytosol | 1.1.1.363, 1.1.1.49 | 596315.3.peg.1655 | -
6-phosphogluconolactonase | Water + 6-phospho-D-glucono-1,5-lactone -> proton + 6-Phospho-D-gluconate | cytosol | 3.1.1.31 | 596315.3.peg.59 | -
phosphogluconate dehydrogenase | Nicotinamide adenine dinucleotide phosphate + 6-Phospho-D-gluconate -> Nicotinamide adenine dinucleotide phosphate - reduced + carbon dioxide + D-ribulose 5-phosphate(2-) | cytosol | 1.1.1.351, 1.1.1.44 | 596315.3.peg.1654 | -
ribulose 5-phosphate 3-epimerase | D-ribulose 5-phosphate(2-) <-> D-xylulose 5-phosphate(2-) | cytosol | 5.1.3.1 | g.2602.peg.438 | -
transketolase | alpha-D-Ribose 5-phosphate + D-xylulose 5-phosphate(2-) <-> Glyceraldehyde 3-phosphate + Sedoheptulose 7-phosphate | cytosol | 2.2.1.1 | 596315.3.peg.111 or 596315.3.peg.624 or 596315.3.peg.625 | -
transaldolase | Glyceraldehyde 3-phosphate + Sedoheptulose 7-phosphate <-> D-Erythrose 4-phosphate + D-Fructose 6-phosphate | cytosol | 2.2.1.2 | 596315.3.peg.1096 | -
Sedoheptulose 1,7-bisphosphate D-glyceraldehyde-3-phosphate-lyase | Sedoheptulose 1,7-bisphosphate <-> D-Erythrose 4-phosphate + Dihydroxyacetone phosphate | cytosol | 4.1.2, 4.1.2.13 | g.2602.peg.1323 | -
transketolase | D-Erythrose 4-phosphate + D-xylulose 5-phosphate(2-) <-> Glyceraldehyde 3-phosphate + D-Fructose 6-phosphate | cytosol | 2.2.1.1 | 596315.3.peg.111 or 596315.3.peg.624 or 596315.3.peg.625 | -
ATPSedoheptulose 7-phosphate 1-phosphotransferase | ATP + Sedoheptulose 7-phosphate -> proton + ADP + Sedoheptulose 1,7-bisphosphate | cytosol | 2.7.1, 2.7.1.11 | g.2602.peg.481 | -
ribose-5-phosphate isomerase | alpha-D-Ribose 5-phosphate <-> D-ribulose 5-phosphate(2-) | cytosol | 5.3.1.6 | 596315.3.peg.1044 | -
phosphogluconate dehydrogenase, NAD-dependent | Nicotinamide adenine dinucleotide + 6-Phospho-D-gluconate -> carbon dioxide + Nicotinamide adenine dinucleotide - reduced + D-ribulose 5-phosphate(2-) | cytosol | - | g.2602.peg.726 | -
phosphopentomutase | alpha-D-Ribose 1-phosphate <-> alpha-D-Ribose 5-phosphate | cytosol | 5.4.2, 5.4.2.2, 5.4.2.7 | g.2602.peg.1361 | -
phosphoribosylpyrophosphate synthetase | ATP + alpha-D-Ribose 5-phosphate <-> proton + AMP + 5-Phospho-alpha-D-ribose 1-diphosphate | cytosol | 2.7.6.1 | g.2602.peg.787 | -

Genes: g.2602.peg.1323, 596315.3.peg.1655, 596315.3.peg.1654, g.2602.peg.726, g.2602.peg.481, 596315.3.peg.59, g.2602.peg.1361, g.2602.peg.787, g.2602.peg.438, 596315.3.peg.1044, 596315.3.peg.1096, 596315.3.peg.111, 596315.3.peg.624, 596315.3.peg.625